Pathway: Biotin metabolism - Brevibacillus sp. NSP2.1
KEGG pathway brep00780
Organism: Brevibacillus sp. NSP2.1 (Prokaryotes > Bacteria > Bacilli > Brevibacillus)
The steps and any description are KEGG's general ones. This genome's genes are matched to them by orthology.
Only part of this genome's gene assignments is listed here.
Class: Metabolism > Metabolism of cofactors and vitamins

[Pimeloyl-ACP biosynthesis, BioC-BioH pathway, malonyl-ACP => pimeloyl-ACP (module M00572, complete in this genome)]
(1) Malonyl-[acyl-carrier protein] => Malonyl-[acp] methyl ester. S-Adenosyl-L-methionine + Malonyl-[acyl-carrier protein] <=> S-Adenosyl-L-homocysteine + Malonyl-[acp] methyl ester (R09543, EC 2.1.1.197). Catalysed by malonyl-CoA O-methyltransferase: bioC (M655_002640).
(2) Malonyl-[acp] methyl ester => 3-Ketoglutaryl-[acp] methyl ester. Malonyl-[acp] methyl ester + Malonyl-[acyl-carrier protein] <=> 3-Ketoglutaryl-[acp] methyl ester + CO2 + Acyl-carrier protein (R10115, EC 2.3.1.179). Catalysed by 3-oxoacyl-[acyl-carrier-protein] synthase II: fabF (M655_007300), fabF (M655_011385).
(3) 3-Ketoglutaryl-[acp] methyl ester => 3-Hydroxyglutaryl-[acp] methyl ester. 3-Ketoglutaryl-[acp] methyl ester + NADPH + H+ <=> 3-Hydroxyglutaryl-[acp] methyl ester + NADP+ (R10116, EC 1.1.1.100). Catalysed by 3-oxoacyl-[acyl-carrier protein] reductase: M655_001860, fabG (M655_011375).
(4) 3-Hydroxyglutaryl-[acp] methyl ester => Enoylglutaryl-[acp] methyl ester. Reaction R10117.
(5) Enoylglutaryl-[acp] methyl ester => Glutaryl-[acp] methyl ester. Enoylglutaryl-[acp] methyl ester + NADPH + H+ <=> Glutaryl-[acp] methyl ester + NADP+ (R10118, EC 1.3.1.10). Catalysed by enoyl-[acyl-carrier protein] reductase I: fabI (M655_008945).
(6) Glutaryl-[acp] methyl ester => 3-Ketopimeloyl-[acp] methyl ester. Glutaryl-[acp] methyl ester + Malonyl-[acyl-carrier protein] <=> 3-Ketopimeloyl-[acp] methyl ester + CO2 + Acyl-carrier protein (R10119, EC 2.3.1.179). Catalysed by 3-oxoacyl-[acyl-carrier-protein] synthase II: fabF.
(7) 3-Ketopimeloyl-[acp] methyl ester => 3-Hydroxypimeloyl-[acp] methyl ester. 3-Ketopimeloyl-[acp] methyl ester + NADPH + H+ <=> 3-Hydroxypimeloyl-[acp] methyl ester + NADP+ (R10120, EC 1.1.1.100). Catalysed by 3-oxoacyl-[acyl-carrier protein] reductase: M655_001860, fabG.
(8) 3-Hydroxypimeloyl-[acp] methyl ester => Enoylpimeloyl-[acp] methyl ester. Reaction R10121.
(9) Enoylpimeloyl-[acp] methyl ester => Pimeloyl-[acyl-carrier protein] methyl ester. Enoylpimeloyl-[acp] methyl ester + NADPH + H+ <=> Pimeloyl-[acyl-carrier protein] methyl ester + NADP+ (R10122, EC 1.3.1.10). Catalysed by enoyl-[acyl-carrier protein] reductase I: fabI.
(10) Pimeloyl-[acyl-carrier protein] methyl ester => Pimeloyl-[acyl-carrier protein]. Reaction R09725.

[Biotin biosynthesis, pimeloyl-ACP/CoA => biotin (module M00123, complete in this genome)]
(1) Pimeloyl-[acyl-carrier protein] => 8-Amino-7-oxononanoate. Pimeloyl-[acyl-carrier protein] + L-Alanine <=> 8-Amino-7-oxononanoate + Acyl-carrier protein + CO2 (R10124, EC 2.3.1.47). Catalysed by 8-amino-7-oxononanoate synthase: bioF (M655_002630).
(2) New starting compound: Pimeloyl-CoA => 8-Amino-7-oxononanoate. Pimeloyl-CoA + L-Alanine <=> 8-Amino-7-oxononanoate + CoA + CO2 (R03210, EC 2.3.1.47). Catalysed by 8-amino-7-oxononanoate synthase: bioF.
(3) 8-Amino-7-oxononanoate => 7,8-Diaminononanoate. S-Adenosyl-L-methionine + 8-Amino-7-oxononanoate <=> S-Adenosyl-4-methylthio-2-oxobutanoate + 7,8-Diaminononanoate (R03231, EC 2.6.1.62). Catalysed by adenosylmethionine---8-amino-7-oxononanoate aminotransferase: bioA (M655_002615).
(4) 7,8-Diaminononanoate => Dethiobiotin. ATP + 7,8-Diaminononanoate + CO2 <=> ADP + Orthophosphate + Dethiobiotin (R03182, EC 6.3.3.3). Catalysed by dethiobiotin synthetase: bioD (M655_002620).
(5) Dethiobiotin => Biotin. Dethiobiotin + Sulfur donor + 2 S-Adenosyl-L-methionine + 2 e- + 2 H+ <=> Biotin + 2 L-Methionine + 2 5'-Deoxyadenosine (R01078, EC 2.8.1.6). Catalysed by biotin synthase: bioB (M655_002625).

[Further reactions]
8-Amino-7-(carboxyamino)nonanoate => Dethiobiotin. 8-Amino-7-(carboxyamino)nonanoate + ATP <=> Dethiobiotin + ADP + Orthophosphate (R12934, EC 6.3.3.3). Catalysed by dethiobiotin synthetase: bioD.

[Modules complete in this genome]
Biotin biosynthesis, pimeloyl-ACP/CoA => biotin (M00123)
Pimeloyl-ACP biosynthesis, BioC-BioH pathway, malonyl-ACP => pimeloyl-ACP (M00572)
